One subsystem of R_gnavus (DriesClose/Validation-PaRMMoSaHN), a genome-scale metabolic model of an organism or community that the file does not name: 4 reactions and 3 genes.

- 2-Oxoglutarate + L-Leucine <-> L-Glutamate + 4MOP in the cytosol. L-Leucine:2-oxoglutarate aminotransferase (EC 2.6.1.42), encoded by BPNJPA_04765. KEGG R01090; MetaNetX MNXR96229.
- 2-Oxoglutarate + L-Valine <-> L-Glutamate + 3-Methyl-2-oxobutanoate in the cytosol. L-Valine:2-oxoglutarate aminotransferase (EC 2.6.1.42), encoded by BPNJPA_04765. KEGG R01214; MetaNetX MNXR96230.
- 2-Oxoglutarate + L-Isoleucine <-> L-Glutamate + 3MOP in the cytosol. L-Isoleucine:2-oxoglutarate aminotransferase (EC 2.6.1.42), encoded by BPNJPA_04765. KEGG R02199; MetaNetX MNXR96228.
- ATP + H2CO3 + Dimethylacryloyl-CoA -> Phosphate + H+ + ADP + 3-Methylglutaconyl-CoA in the cytosol. 3-Methylcrotonoyl-CoA:carbon-dioxide ligase (ADP-forming) (EC 6.4.1.4), encoded by BPNJPA_01090 and BPNJPA_07110. KEGG R04138; MetaNetX MNXR101411.

Genes: BPNJPA_04765, BPNJPA_01090, BPNJPA_07110

Subsystem: L-leucine degradation I